universal_model (complicatedZ/CGP): Bile acid synthesis
Organism: an organism or community that the file does not name
8 reactions and 8 genes.

reaction | equation | compartment | EC | gene rule | PMID
Alcohol Dehydrogenase Bile Acid Biosynthesis | Nicotinamide adenine dinucleotide + 5beta-cholestane-3alpha,7alpha,26-triol <=> proton + Nicotinamide adenine dinucleotide - reduced + 3alpha,7alpha-dihydroxy-5beta-cholestan-26-al | cytosol | - | g.2555.peg.1706 | -
Palmitoyl Coenzyme A Hydrolase | Water + choloyl-CoA(4-) => Coenzyme A + proton + Cholate | cytosol | - | HMPREF0015_RS01550 or HMPREF0015_RS09160 | -
RE2112 | Water + Nicotinamide adenine dinucleotide phosphate + Cholate => proton + Nicotinamide adenine dinucleotide phosphate - reduced + O2 + deoxycholic acid | cytosol | - | - | -
Xanthosine-5-Phosphate:Ammonia Ligase (AMP-Forming) | ATP + Ammonium + Xanthosine 5-phosphate => AMP + GMP + 2 proton + Diphosphate | cytosol | 6.3.4.1 | - | -
Propanoyl Coenzyme A C-Acyltransferase cytosolic | Coenzyme A + 3a,7a-Dihydroxy-5b-24-oxocholestanoyl-CoA => Propanoyl-CoA + chenodeoxycholoyl coenzyme a | cytosol | - | BBBR_RS02835 or BBBR_RS02840 or WP_003828679.1 | -
24-Hydroxycholesterol 7Alpha-Hydroxylase | proton + Nicotinamide adenine dinucleotide phosphate - reduced + O2 + (24S)-24-hydroxycholesterol => Water + Nicotinamide adenine dinucleotide phosphate + (24S)-7alpha,24-dihydroxycholesterol | cytosol | 1.14.13.99 | WP_004145488.1 | -
RE2636 | proton + Nicotinamide adenine dinucleotide phosphate - reduced + O2 + lithocholate => Water + Nicotinamide adenine dinucleotide phosphate + deoxycholic acid | cytosol | - | - | -
Aldo-Keto Reductase Family 1, Member D1 (Delta 4-3-Ketosteroid-5-Beta-Reductase) | proton + Nicotinamide adenine dinucleotide phosphate - reduced + 7alpha-hydroxycholest-4-en-3-one => Nicotinamide adenine dinucleotide phosphate + 7alpha-hydroxy-5beta-cholestan-3-one | cytosol | 1.3.99.6 | g.207204.CDS.1026 | -

Genes: g.2555.peg.1706, HMPREF0015_RS01550, HMPREF0015_RS09160, BBBR_RS02835, BBBR_RS02840, WP_003828679.1, WP_004145488.1, g.207204.CDS.1026